SRR9220198.asm1 (Gibbons-Lab/2021_microbiome_course_data): Valine, leucine and isoleucine degradation
Organism: an organism or community that the file does not name
5 reactions and 3 genes.
The model file names no subsystems; reactions are grouped by the subsystem or pathway that their identifiers have in BiGG, VMH, KEGG or MetaCyc, so a group may be only a fragment of its pathway.

reaction | equation | compartment | EC | gene rule | PMID
MCCC: Methylcrotonoyl-CoA carboxylase | 3-Methylbut-2-enoyl-CoA + ATP + Bicarbonate => 3-Methylglutaconyl-CoA + ADP + H+ + Phosphate | cytosol | 6.4.1.4 | k141_23_189 and k141_23_190 | -
MGCH: Methylglutaconyl-CoA hydratase | 3-Methylglutaconyl-CoA + H2O <=> Hydroxymethylglutaryl CoA | cytosol | 4.2.1.18 | - | -
OIVD1r: 2-oxoisovalerate dehydrogenase (acylating; 4-methyl-2-oxopentaoate) | 4-Methyl-2-oxopentanoate + CoA + NAD+ <=> CO2 + Isovaleryl-CoA + NADH | cytosol | 1.2.1.25 | k141_2_532 | -
OIVD2: 2-oxoisovalerate dehydrogenase (acylating; 3-methyl-2-oxobutanoate) | 3-Methyl-2-oxobutanoate + CoA + NAD+ => CO2 + Isobutyryl-CoA + NADH | cytosol | 1.2.1.25 | k141_2_532 | -
OIVD3: 2-oxoisovalerate dehydrogenase (acylating; 3-methyl-2-oxopentanoate) | (S)-3-Methyl-2-oxopentanoate + CoA + NAD+ => 2-Methylbutanoyl-CoA + CO2 + NADH | cytosol | 1.2.1.25 | k141_2_532 | -